699037.5 (emmamglass/PATHGENN): Phenylalanine metabolism
Organism: Clostridioides difficile M68
13 reactions and 36 genes.
The model file names no subsystems; reactions are grouped by the subsystem or pathway that their identifiers have in BiGG, VMH, KEGG or MetaCyc, so a group may be only a fragment of its pathway.
The model names genes by KEGG entries, such as mdv:C5Q96_00430. These are probably homologs, not this organism's own genes.

1. Phenylalanine Transaminase (rxn38254_c), EC 2.6.1.1, 2.6.1.5, 2.6.1.57
   Phenylpyruvate + L-Glutamate <-> L-Phenylalanine + 2-Oxoglutarate  (cytosol)
   Genes: mdv:C5Q96_00430 or cdf:CD630_15490 or cdf:CD630_01070 or tep:TepRe1_2041 or pdc:CDIF630_03092 or cdf:CD630_13390 or cdf:CD630_23820 or cdf:CD630_22000

2. N-Benzoylglycine amidohydrolase (rxn01037_c), EC 3.5.1.32
   Hippurate + H2O <-> Glycine + Benzoate  (cytosol)
   Genes: ngl:RG1141_CH37520 or bapi:BBC0122_000750 or cjj:CJJ81176_1004 or aro:B0909_25700 or aak:AA2016_6286 or ear:CCG31310 or ngg:RG540_CH38170 or rtr:RTCIAT899_PC04550 or cpau:EHF44_05290 or haa:A5892_06050 or moi:MOVS_09465

3. Acetaldehyde Dehydrogenase (Acetylating) (rxn32711_c), EC 1.2.1.10
   NAD + CoA + Acetaldehyde <-> NADH + Acetyl-CoA + H+  (cytosol)
   Genes: cdc:CD196_1792 or pdc:CDIF630_03250 or cdf:CD630_03340

4. 3-oxo-5,6-dehydrosuberyl-CoA thiolase (rxn38535_c), EC 2.3.1.16
   (5Z)-7-carboxy-3-oxohept-5-enoyl-CoA + CoA <-> 5-Carboxy-2-pentenoyl-CoA + Acetyl-CoA  (cytosol)
   Genes: nfa:NFA_41970

5. Phenylpropanoate:NAD+ delta2-oxidoreductase (rxn01610_c), EC 1.3.1.31
   (E)-Cinnamate + NADH + H+ <-> Phenylpropanoate + NAD  (cytosol)
   Genes: nth:Nther_1022 or twi:Thewi_0323 or tep:TepRe1_1798

6. 3-phenylpropanoate,NADH:oxygen oxidoreductase (2,3-hydroxylating) (rxn04597_c), EC 1.14.12.19
   NADH + O2 + H+ + Phenylpropanoate -> cis-3-(3-carboxyethyl)-3,5-cyclohexadiene-1,2-diol + NAD  (cytosol)
   Genes: mten:GWK48_09685

7. 3-Hydroxyadipyl-Coa Dehydrogenase (rxn37809_c), EC 1.1.1.157, 1.1.1.35
   (3S)-3-Hydroxyadipyl-CoA + NAD <-> 3-Oxoadipyl-CoA + NADH + H+  (cytosol)
   Genes: cdf:CD630_10580

8. Caffeoyl-CoA O-methyltransferase (rxn33688_c), EC 2.1.1.104
   Caffeoyl-CoA + S-Adenosyl-L-methionine <-> Feruloyl-CoA + S-Adenosyl-homocysteine + H+  (cytosol)
   Genes: bce:BC4378

9. trans-Cinnamate,NADH:oxygen oxidoreductase (2,3-hydroxylating) (rxn04598_c), EC 1.14.12.19
   NADH + O2 + H+ + (E)-Cinnamate -> cis-3-(3-Carboxyethenyl)-3,5-cyclohexadiene-1,2-diol + NAD  (cytosol)
   Genes: mten:GWK48_09685

10. 2-(1,2-Epoxy-1,2-Dihydrophenyl)Acetyl-Coa Isomerase (rxn16678_c), EC 5.3.3.18
   2-Oxepin-2(3H)-ylideneacetyl-CoA -> 2-(1,2-Epoxy-1,2-dihydrophenyl)acetyl-CoA  (cytosol)
   Genes: nfa:NFA_41970

11. 2-phenylacetamide amidohydrolase (rxn32389_c), EC 3.5.1.4
   2-Phenylacetamide + H2O + H+ <-> NH3 + PACT  (cytosol)
   Genes: fbt:D770_25305 or lagg:B0E33_10030 or vei:Veis_0353

12. Phenylacetate-Coa Ligase (rxn30045_c), EC 6.2.1.30
   PACT + ATP + CoA -> Phenylacetyl-CoA + PPi + AMP + 2 H+  (cytosol)
   Genes: dwd:DSCW_47150 or dalk:DSCA_28400 or dba:Dbac_1405

13. Phenylpyruvate Dioxygenase (rxn38314_c), EC 1.13.11.27
   O2 + Phenylpyruvate -> 2-Hydroxyphenylacetate + CO2  (cytosol)
   Genes: eta:ETA_15010